Pathway: Fatty acid biosynthesis - Bacillus velezensis NAU-B3
KEGG pathway bamb00061
Organism: Bacillus velezensis NAU-B3 (Prokaryotes > Bacteria > Bacilli > Bacillus)
Genes are placed on KEGG's reference pathway by orthology. The organism may not use every step.
Class: Metabolism > Lipid metabolism

[Fatty acid biosynthesis, elongation (module M00083, complete in this genome)]
(1) Acetyl-[acyl-carrier protein] + Malonyl-[acyl-carrier protein] => Acetoacetyl-[acp]. Acetyl-[acyl-carrier protein] + Malonyl-[acyl-carrier protein] <=> Acetoacetyl-[acp] + CO2 + Acyl-carrier protein (R04355, EC 2.3.1.179). Catalysed by 3-oxoacyl-[acyl-carrier-protein] synthase II: fabF1 (BAPNAU_0527), fabF3 (BAPNAU_2661).
(2) Acetoacetyl-[acp] <=> (3R)-3-Hydroxybutanoyl-[acyl-carrier protein]. (3R)-3-Hydroxybutanoyl-[acyl-carrier protein] + NADP+ <=> Acetoacetyl-[acp] + NADPH + H+ (R04533, EC 1.1.1.100). Catalysed by 3-oxoacyl-[acyl-carrier protein] reductase: fabG1 (BAPNAU_0915), dfnC (BAPNAU_1382), ymfI (BAPNAU_2079), fabG5 (BAPNAU_2177).
(3) (3R)-3-Hydroxybutanoyl-[acyl-carrier protein] <=> But-2-enoyl-[acyl-carrier protein]. (3R)-3-Hydroxybutanoyl-[acyl-carrier protein] <=> But-2-enoyl-[acyl-carrier protein] + H2O (R04428, EC 4.2.1.59). Catalysed by 3-hydroxyacyl-[acyl-carrier-protein] dehydratase: fabZ (BAPNAU_3555).
(4) But-2-enoyl-[acyl-carrier protein] <=> Butyryl-[acp]. Butyryl-[acp] + NAD+ <=> But-2-enoyl-[acyl-carrier protein] + NADH + H+ (R04429, EC 1.3.1.9). Catalysed by enoyl-[acyl-carrier protein] reductase I: fabI (BAPNAU_2622). Alternatively: Butyryl-[acp] + NADP+ <=> But-2-enoyl-[acyl-carrier protein] + NADPH + H+ (R04430, EC 1.3.1.10, 1.3.1.104). Catalysed by enoyl-[acyl-carrier protein] reductase I: fabI; enoyl-[acyl-carrier protein] reductase III: fabL (BAPNAU_0805).
(5) Butyryl-[acp] + Malonyl-[acyl-carrier protein] => 3-Oxohexanoyl-[acp]. Butyryl-[acp] + Malonyl-[acyl-carrier protein] <=> 3-Oxohexanoyl-[acp] + CO2 + Acyl-carrier protein (R04952, EC 2.3.1.179). Catalysed by 3-oxoacyl-[acyl-carrier-protein] synthase II: fabF1, fabF3.
(6) 3-Oxohexanoyl-[acp] <=> (3R)-3-Hydroxyhexanoyl-[acyl-carrier protein]. (3R)-3-Hydroxyhexanoyl-[acyl-carrier protein] + NADP+ <=> 3-Oxohexanoyl-[acp] + NADPH + H+ (R04953, EC 1.1.1.100). Catalysed by 3-oxoacyl-[acyl-carrier protein] reductase: fabG1, dfnC, ymfI, fabG5.
(7) (3R)-3-Hydroxyhexanoyl-[acyl-carrier protein] <=> trans-Hex-2-enoyl-[acp]. (3R)-3-Hydroxyhexanoyl-[acyl-carrier protein] <=> trans-Hex-2-enoyl-[acp] + H2O (R04954, EC 4.2.1.59). Catalysed by 3-hydroxyacyl-[acyl-carrier-protein] dehydratase: fabZ.
(8) trans-Hex-2-enoyl-[acp] <=> Hexanoyl-[acp]. Hexanoyl-[acp] + NAD+ <=> trans-Hex-2-enoyl-[acp] + NADH + H+ (R04955, EC 1.3.1.9). Catalysed by enoyl-[acyl-carrier protein] reductase I: fabI. Alternatively: Hexanoyl-[acp] + NADP+ <=> trans-Hex-2-enoyl-[acp] + NADPH + H+ (R04956, EC 1.3.1.10, 1.3.1.104). Catalysed by enoyl-[acyl-carrier protein] reductase I: fabI; enoyl-[acyl-carrier protein] reductase III: fabL.
(9) Hexanoyl-[acp] + Malonyl-[acyl-carrier protein] => 3-Oxooctanoyl-[acp]. Hexanoyl-[acp] + Malonyl-[acyl-carrier protein] <=> 3-Oxooctanoyl-[acp] + CO2 + Acyl-carrier protein (R04957, EC 2.3.1.179). Catalysed by 3-oxoacyl-[acyl-carrier-protein] synthase II: fabF1, fabF3.
(10) 3-Oxooctanoyl-[acp] <=> (3R)-3-Hydroxyoctanoyl-[acyl-carrier protein]. (3R)-3-Hydroxyoctanoyl-[acyl-carrier protein] + NADP+ <=> 3-Oxooctanoyl-[acp] + NADPH + H+ (R04536, EC 1.1.1.100). Catalysed by 3-oxoacyl-[acyl-carrier protein] reductase: fabG1, dfnC, ymfI, fabG5.
(11) (3R)-3-Hydroxyoctanoyl-[acyl-carrier protein] <=> trans-Oct-2-enoyl-[acp]. (3R)-3-Hydroxyoctanoyl-[acyl-carrier protein] <=> trans-Oct-2-enoyl-[acp] + H2O (R04537, EC 4.2.1.59). Catalysed by 3-hydroxyacyl-[acyl-carrier-protein] dehydratase: fabZ.
(12) trans-Oct-2-enoyl-[acp] <=> Octanoyl-[acp]. Octanoyl-[acp] + NAD+ <=> trans-Oct-2-enoyl-[acp] + NADH + H+ (R04958, EC 1.3.1.9). Catalysed by enoyl-[acyl-carrier protein] reductase I: fabI. Alternatively: Octanoyl-[acp] + NADP+ <=> trans-Oct-2-enoyl-[acp] + NADPH + H+ (R04959, EC 1.3.1.10, 1.3.1.104). Catalysed by enoyl-[acyl-carrier protein] reductase I: fabI; enoyl-[acyl-carrier protein] reductase III: fabL.
(13) Octanoyl-[acp] + Malonyl-[acyl-carrier protein] => 3-Oxodecanoyl-[acp]. Octanoyl-[acp] + Malonyl-[acyl-carrier protein] <=> 3-Oxodecanoyl-[acp] + CO2 + Acyl-carrier protein (R04960, EC 2.3.1.179). Catalysed by 3-oxoacyl-[acyl-carrier-protein] synthase II: fabF1, fabF3.
(14) 3-Oxodecanoyl-[acp] <=> (3R)-3-Hydroxydecanoyl-[acyl-carrier protein]. (3R)-3-Hydroxydecanoyl-[acyl-carrier protein] + NADP+ <=> 3-Oxodecanoyl-[acp] + NADPH (R04534, EC 1.1.1.100). Catalysed by 3-oxoacyl-[acyl-carrier protein] reductase: fabG1, dfnC, ymfI, fabG5.
(15) (3R)-3-Hydroxydecanoyl-[acyl-carrier protein] <=> trans-Dec-2-enoyl-[acp]. (3R)-3-Hydroxydecanoyl-[acyl-carrier protein] <=> trans-Dec-2-enoyl-[acp] + H2O (R04535, EC 4.2.1.59). Catalysed by 3-hydroxyacyl-[acyl-carrier-protein] dehydratase: fabZ.
(16) trans-Dec-2-enoyl-[acp] <=> Decanoyl-[acp]. Decanoyl-[acp] + NAD+ <=> trans-Dec-2-enoyl-[acp] + NADH + H+ (R04961, EC 1.3.1.9). Catalysed by enoyl-[acyl-carrier protein] reductase I: fabI. Alternatively: Decanoyl-[acp] + NADP+ <=> trans-Dec-2-enoyl-[acp] + NADPH + H+ (R04962, EC 1.3.1.10, 1.3.1.104). Catalysed by enoyl-[acyl-carrier protein] reductase I: fabI; enoyl-[acyl-carrier protein] reductase III: fabL.
(17) Decanoyl-[acp] + Malonyl-[acyl-carrier protein] => 3-Oxododecanoyl-[acp]. Decanoyl-[acp] + Malonyl-[acyl-carrier protein] <=> 3-Oxododecanoyl-[acp] + CO2 + Acyl-carrier protein (R04963, EC 2.3.1.179). Catalysed by 3-oxoacyl-[acyl-carrier-protein] synthase II: fabF1, fabF3.
(18) 3-Oxododecanoyl-[acp] <=> (3R)-3-Hydroxydodecanoyl-[acyl-carrier protein]. (3R)-3-Hydroxydodecanoyl-[acyl-carrier protein] + NADP+ <=> 3-Oxododecanoyl-[acp] + NADPH + H+ (R04964, EC 1.1.1.100). Catalysed by 3-oxoacyl-[acyl-carrier protein] reductase: fabG1, dfnC, ymfI, fabG5.
(19) (3R)-3-Hydroxydodecanoyl-[acyl-carrier protein] <=> trans-Dodec-2-enoyl-[acp]. (3R)-3-Hydroxydodecanoyl-[acyl-carrier protein] <=> trans-Dodec-2-enoyl-[acp] + H2O (R04965, EC 4.2.1.59). Catalysed by 3-hydroxyacyl-[acyl-carrier-protein] dehydratase: fabZ.
(20) trans-Dodec-2-enoyl-[acp] <=> Dodecanoyl-[acyl-carrier protein]. Dodecanoyl-[acyl-carrier protein] + NAD+ <=> trans-Dodec-2-enoyl-[acp] + NADH + H+ (R04724, EC 1.3.1.9). Catalysed by enoyl-[acyl-carrier protein] reductase I: fabI. Alternatively: Dodecanoyl-[acyl-carrier protein] + NADP+ <=> trans-Dodec-2-enoyl-[acp] + NADPH + H+ (R04725, EC 1.3.1.10, 1.3.1.104). Catalysed by enoyl-[acyl-carrier protein] reductase I: fabI; enoyl-[acyl-carrier protein] reductase III: fabL.
(21) Dodecanoyl-[acyl-carrier protein] + Malonyl-[acyl-carrier protein] => 3-Oxotetradecanoyl-[acp]. Dodecanoyl-[acyl-carrier protein] + Malonyl-[acyl-carrier protein] <=> 3-Oxotetradecanoyl-[acp] + CO2 + Acyl-carrier protein (R04726, EC 2.3.1.179). Catalysed by 3-oxoacyl-[acyl-carrier-protein] synthase II: fabF1, fabF3.
(22) 3-Oxotetradecanoyl-[acp] <=> (3R)-3-Hydroxytetradecanoyl-[acyl-carrier protein]. (3R)-3-Hydroxytetradecanoyl-[acyl-carrier protein] + NADP+ <=> 3-Oxotetradecanoyl-[acp] + NADPH + H+ (R04566, EC 1.1.1.100). Catalysed by 3-oxoacyl-[acyl-carrier protein] reductase: fabG1, dfnC, ymfI, fabG5.
(23) (3R)-3-Hydroxytetradecanoyl-[acyl-carrier protein] <=> trans-Tetradec-2-enoyl-[acp]. (3R)-3-Hydroxytetradecanoyl-[acyl-carrier protein] <=> trans-Tetradec-2-enoyl-[acp] + H2O (R04568, EC 4.2.1.59). Catalysed by 3-hydroxyacyl-[acyl-carrier-protein] dehydratase: fabZ.
(24) trans-Tetradec-2-enoyl-[acp] <=> Tetradecanoyl-[acp]. Tetradecanoyl-[acp] + NAD+ <=> trans-Tetradec-2-enoyl-[acp] + NADH + H+ (R04966, EC 1.3.1.9). Catalysed by enoyl-[acyl-carrier protein] reductase I: fabI. Alternatively: Tetradecanoyl-[acp] + NADP+ <=> trans-Tetradec-2-enoyl-[acp] + NADPH + H+ (R04967, EC 1.3.1.10, 1.3.1.104). Catalysed by enoyl-[acyl-carrier protein] reductase I: fabI; enoyl-[acyl-carrier protein] reductase III: fabL.
(25) Tetradecanoyl-[acp] + Malonyl-[acyl-carrier protein] => 3-Oxohexadecanoyl-[acp]. Tetradecanoyl-[acp] + Malonyl-[acyl-carrier protein] <=> 3-Oxohexadecanoyl-[acp] + CO2 + Acyl-carrier protein (R04968, EC 2.3.1.179). Catalysed by 3-oxoacyl-[acyl-carrier-protein] synthase II: fabF1, fabF3.
(26) 3-Oxohexadecanoyl-[acp] <=> (3R)-3-Hydroxypalmitoyl-[acyl-carrier protein]. (3R)-3-Hydroxypalmitoyl-[acyl-carrier protein] + NADP+ <=> 3-Oxohexadecanoyl-[acp] + NADPH + H+ (R04543, EC 1.1.1.100). Catalysed by 3-oxoacyl-[acyl-carrier protein] reductase: fabG1, dfnC, ymfI, fabG5.
(27) (3R)-3-Hydroxypalmitoyl-[acyl-carrier protein] <=> trans-Hexadec-2-enoyl-[acp]. (3R)-3-Hydroxypalmitoyl-[acyl-carrier protein] <=> trans-Hexadec-2-enoyl-[acp] + H2O (R04544, EC 4.2.1.59). Catalysed by 3-hydroxyacyl-[acyl-carrier-protein] dehydratase: fabZ.
(28) trans-Hexadec-2-enoyl-[acp] <=> Hexadecanoyl-[acp]. Hexadecanoyl-[acp] + NAD+ <=> trans-Hexadec-2-enoyl-[acp] + NADH + H+ (R04969, EC 1.3.1.9). Catalysed by enoyl-[acyl-carrier protein] reductase I: fabI. Alternatively: Hexadecanoyl-[acp] + NADP+ <=> trans-Hexadec-2-enoyl-[acp] + NADPH + H+ (R04970, EC 1.3.1.10, 1.3.1.104). Catalysed by enoyl-[acyl-carrier protein] reductase I: fabI; enoyl-[acyl-carrier protein] reductase III: fabL.

[Fatty acid biosynthesis, initiation (module M00082, complete in this genome)]
(1) Acetyl-CoA <=> Malonyl-CoA. ATP + Acetyl-CoA + HCO3- <=> ADP + Orthophosphate + Malonyl-CoA (R00742, EC 6.4.1.2). Catalysed by acetyl-CoA carboxylase, biotin carboxylase subunit: accC (BAPNAU_1315), yngH (BAPNAU_1907); acetyl-CoA carboxylase carboxyl transferase subunit alpha: accA (BAPNAU_0926); acetyl-CoA carboxylase carboxyl transferase subunit beta: accD (BAPNAU_0925); acetyl-CoA carboxylase biotin carboxyl carrier protein: accB (BAPNAU_1314), BAPNAU_1908.
(2) Malonyl-CoA => Malonyl-[acyl-carrier protein]. Malonyl-CoA + Acyl-carrier protein <=> CoA + Malonyl-[acyl-carrier protein] (R01626, EC 2.3.1.39). Catalysed by [acyl-carrier-protein] S-malonyltransferase: bmyD (BAPNAU_1925), fabD (BAPNAU_2178).
(3) From the substrate of step 1: Acetyl-CoA => Acetyl-[acyl-carrier protein]. Reaction R01624. No gene is listed for this step.
(4) Acetyl-[acyl-carrier protein] + Malonyl-[acyl-carrier protein] => Acetoacetyl-[acp]. Reaction R04355 (fabF1, fabF3), as in step 1 of module M00083.
Alternative to steps 3-4: Acetyl-CoA + Malonyl-[acyl-carrier protein] => Acetoacetyl-[acp]. Acetyl-CoA + Malonyl-[acyl-carrier protein] <=> Acetoacetyl-[acp] + CoA + CO2 (R10707, EC 2.3.1.180). Catalysed by 3-oxoacyl-[acyl-carrier-protein] synthase III: fabH (BAPNAU_2662), fabHB (BAPNAU_2758).

[Further reactions]
Hexadecanoic acid => Palmitoyl-CoA. ATP + Hexadecanoic acid + CoA <=> AMP + Palmitoyl-CoA + Diphosphate (R01280, EC 6.2.1.3). Catalysed by long-chain-fatty-acid---CoA ligase: lcfA (BAPNAU_0991), yhfL2 (BAPNAU_2752).
Acyl-[acyl-carrier protein] + Malonyl-[acyl-carrier protein] => 3-Oxoacyl-[acyl-carrier protein]. Acyl-[acyl-carrier protein] + Malonyl-[acyl-carrier protein] <=> 3-Oxoacyl-[acyl-carrier protein] + CO2 + Acyl-carrier protein (R02768, EC 2.3.1.179). Catalysed by 3-oxoacyl-[acyl-carrier-protein] synthase II: fabF1, fabF3.
3-Oxoacyl-[acyl-carrier protein] <=> (3R)-3-Hydroxyacyl-[acyl-carrier protein]. (3R)-3-Hydroxyacyl-[acyl-carrier protein] + NADP+ <=> 3-Oxoacyl-[acyl-carrier protein] + NADPH + H+ (R02767, EC 1.1.1.100). Catalysed by 3-oxoacyl-[acyl-carrier protein] reductase: fabG1, dfnC, ymfI, fabG5.
(3R)-3-Hydroxyacyl-[acyl-carrier protein] <=> trans-2,3-Dehydroacyl-[acyl-carrier protein]. (3R)-3-Hydroxyacyl-[acyl-carrier protein] <=> trans-2,3-Dehydroacyl-[acyl-carrier protein] + H2O (R10208, EC 4.2.1.59). Catalysed by 3-hydroxyacyl-[acyl-carrier-protein] dehydratase: fabZ.
trans-2,3-Dehydroacyl-[acyl-carrier protein] <=> Acyl-[acyl-carrier protein]. Acyl-[acyl-carrier protein] + NAD+ <=> trans-2,3-Dehydroacyl-[acyl-carrier protein] + NADH + H+ (R01403, EC 1.3.1.9). Catalysed by enoyl-[acyl-carrier protein] reductase I: fabI.
trans-2,3-Dehydroacyl-[acyl-carrier protein] <=> Acyl-[acyl-carrier protein]. Acyl-[acyl-carrier protein] + NADP+ <=> trans-2,3-Dehydroacyl-[acyl-carrier protein] + NADPH + H+ (R01404, EC 1.3.1.10, 1.3.1.104). Catalysed by enoyl-[acyl-carrier protein] reductase I: fabI; enoyl-[acyl-carrier protein] reductase III: fabL.
Hexadecanoyl-[acp] + Malonyl-[acyl-carrier protein] => 3-Oxostearoyl-[acp]. Hexadecanoyl-[acp] + Malonyl-[acyl-carrier protein] <=> 3-Oxostearoyl-[acp] + Acyl-carrier protein + CO2 (R07762, EC 2.3.1.179). Catalysed by 3-oxoacyl-[acyl-carrier-protein] synthase II: fabF1, fabF3.
3-Oxostearoyl-[acp] <=> (3R)-3-Hydroxyoctadecanoyl-[acyl-carrier protein]. 3-Oxostearoyl-[acp] + NADPH + H+ <=> (3R)-3-Hydroxyoctadecanoyl-[acyl-carrier protein] + NADP+ (R07763, EC 1.1.1.100). Catalysed by 3-oxoacyl-[acyl-carrier protein] reductase: fabG1, dfnC, ymfI, fabG5.
(3R)-3-Hydroxyoctadecanoyl-[acyl-carrier protein] <=> (2E)-Octadecenoyl-[acp]. (3R)-3-Hydroxyoctadecanoyl-[acyl-carrier protein] <=> (2E)-Octadecenoyl-[acp] + H2O (R07764, EC 2.3.1.-, 4.2.1.-). Catalysed by 3-hydroxyacyl-[acyl-carrier-protein] dehydratase: fabZ.
(2E)-Octadecenoyl-[acp] <=> Octadecanoyl-[acyl-carrier protein]. (2E)-Octadecenoyl-[acp] + NADH + H+ <=> Octadecanoyl-[acyl-carrier protein] + NAD+ (R07765, EC 1.3.1.9). Catalysed by enoyl-[acyl-carrier protein] reductase I: fabI.
Long-chain fatty acid => Long-chain acyl-CoA. ATP + Long-chain fatty acid + CoA <=> AMP + Diphosphate + Long-chain acyl-CoA (R00390, EC 6.2.1.3). Catalysed by long-chain-fatty-acid---CoA ligase: lcfA, yhfL2.

[Other genes on the map]
dfnX (BAPNAU_1380): DfnX [K02078]
acpP3 (BAPNAU_2176): Acyl carrier protein ACP [K02078]

[Compounds on the reference map, across all species]
Acetyl-CoA; Malonyl-CoA; Palmitoyl-CoA; Acyl-[acyl-carrier protein]; Acyl-carrier protein; Hexadecanoic acid; Malonate; Long-chain fatty acid; 3-Oxoacyl-[acyl-carrier protein]; trans-2,3-Dehydroacyl-[acyl-carrier protein]; (9Z)-Octadecenoic acid; Oleoyl-[acyl-carrier protein]; Malonyl-[acyl-carrier protein]; (3R)-3-Hydroxyacyl-[acyl-carrier protein]; Octadecanoic acid; Decanoic acid; Dodecanoic acid; Long-chain acyl-CoA; Acetyl-[acyl-carrier protein]; Octadecanoyl-[acyl-carrier protein]; cis-Dec-3-enoyl-[acp]; But-2-enoyl-[acyl-carrier protein]; (3R)-3-Hydroxybutanoyl-[acyl-carrier protein]; (3R)-3-Hydroxydecanoyl-[acyl-carrier protein]; (3R)-3-Hydroxyoctanoyl-[acyl-carrier protein]; (3R)-3-Hydroxypalmitoyl-[acyl-carrier protein]; (3R)-3-Hydroxytetradecanoyl-[acyl-carrier protein]; Dodecanoyl-[acyl-carrier protein]; Acetoacetyl-[acp]; Butyryl-[acp]; 3-Oxohexanoyl-[acp]; (3R)-3-Hydroxyhexanoyl-[acyl-carrier protein]; trans-Hex-2-enoyl-[acp]; Hexanoyl-[acp]; 3-Oxooctanoyl-[acp]; trans-Oct-2-enoyl-[acp]; Octanoyl-[acp]; 3-Oxodecanoyl-[acp]; trans-Dec-2-enoyl-[acp]; Decanoyl-[acp]; 3-Oxododecanoyl-[acp]; (3R)-3-Hydroxydodecanoyl-[acyl-carrier protein]; trans-Dodec-2-enoyl-[acp]; 3-Oxotetradecanoyl-[acp]; trans-Tetradec-2-enoyl-[acp]; Tetradecanoyl-[acp]; 3-Oxohexadecanoyl-[acp]; trans-Hexadec-2-enoyl-[acp]; Hexadecanoyl-[acp]; Octanoic acid; Tetradecanoic acid; (9Z)-Hexadecenoic acid; 3-Oxostearoyl-[acp]; (3R)-3-Hydroxyoctadecanoyl-[acyl-carrier protein]; (2E)-Octadecenoyl-[acp]; Hexadecenoyl-[acyl-carrier protein]; Long-chain acyl-[acyl-carrier protein]; n-7 Unsaturated acyl-[acyl-carrier protein]

[Modules complete in this genome]
beta-Oxidation, acyl-CoA synthesis (M00086)
Fatty acid biosynthesis, initiation (M00082)
Fatty acid biosynthesis, elongation (M00083)

[Related pathways]
Citrate cycle (TCA cycle); Fatty acid degradation; beta-Alanine metabolism; Glycerolipid metabolism; Glycerophospholipid metabolism; Pyruvate metabolism; Lipoic acid metabolism
